iJL208 with inactive CHTNDAe (jclachance/iJL208): Cofactor and Prosthetic Group Biosynthesis
Organism: an organism or community that the file does not name
16 reactions and 14 genes.

- ATP + Dihydropteroate + L-Glutamate => ADP + 7,8-Dihydrofolate + H+ + Phosphate in the cytosol. dihydrofolate synthase (EC 6.3.2.12, 6.3.2.17), encoded by Mfl060. Closed in the default model.
- 7,8-Dihydrofolate + H+ + NADPH <=> NADP+ + 5,6,7,8-Tetrahydrofolate in the cytosol. dihydrofolate reductase (EC 1.5.1.3), encoded by Mfl383.
- ATP + Lipoate => lipoyl-AMP + Diphosphate in the cytosol. Lipoate-ATP adenylate transferase (EC 2.7.7.63, 6.3.1.20), encoded by lplA.
- lipoyl-AMP => AMP + lipoate (protein bound) in the cytosol. Lipoyl-adenylate protein ligase, encoded by lplA.
- ATP + H2O + L-Methionine => S-Adenosyl-L-methionine + Phosphate + Diphosphate in the cytosol. methionine adenosyltransferase (EC 2.5.1.6), encoded by Mfl240.
- ATP + NAD+ => ADP + H+ + NADP+ in the cytosol. NAD kinase (EC 2.7.1.23), encoded by ppnK.
- H2O + Nicotinamide => Nicotinate + Ammonium in the cytosol. nicotinamidase (EC 3.5.1.19), encoded by Mfl340.
- H+ + Nicotinate + 5-Phospho-alpha-D-ribose 1-diphosphate => Nicotinate D-ribonucleotide + Diphosphate in the cytosol. Nicotinate phosphoribosyltransferase (EC 2.4.2.11), encoded by pncB.
- ATP + H+ + Nicotinate D-ribonucleotide <=> Deamino-NAD+ + Diphosphate in the cytosol. nicotinate-nucleotide adenylyltransferase (EC 2.7.7.1, 2.7.7.18), encoded by nadD.
- ATP + Deamino-NAD+ + Ammonium => AMP + H+ + NAD+ + Diphosphate in the cytosol. NAD synthase (nh3) (EC 6.3.1.5, 6.3.5.1), encoded by outB.
- H2O + Guanosine 3',5'-bis(diphosphate) => GDP + Diphosphate in the cytosol. guanosine-3',5'-bis(diphosphate) 3'-diphosphatase (EC 3.1.7.2), encoded by Mfl278. Closed in the default model.
- ATP + H+ + Pantetheine 4'-phosphate <=> Dephospho-CoA + Diphosphate in the cytosol. Pantetheine-phosphate adenylyltransferase (EC 2.7.7.3), no gene assigned.
- ATP + Dephospho-CoA => ADP + CoA + H+ in the cytosol. dephospho-CoA kinase (EC 2.7.1.24), encoded by Mfl281.
- ATP + Riboflavin => ADP + FMN + H+ in the cytosol. riboflavin kinase (EC 2.7.1.26), encoded by Mfl283 and yaaC.
- ATP + FMN + H+ => FAD + Diphosphate in the cytosol. FMN adenylyltransferase (EC 2.7.7.2), encoded by Mfl283 and yaaC.
- ATP + Thiamin => AMP + H+ + Thiamine diphosphate in the cytosol. thiamine diphosphokinase (EC 2.7.6.2), encoded by Mfl224.